One subsystem of trp_ana (SBRG/MetPath), a genome-scale metabolic model of Escherichia coli str. K-12 substr. MG1655: 22 reactions and 24 genes.

1. Alanyl-tRNA synthetase, EC 6.1.1.7
   L-Alanine + ATP + TRNA(Ala) -> L-Alanyl-tRNA(Ala) + AMP + Diphosphate  (cytosol)
   Genes: alaS

2. Arginyl-tRNA synthetase, EC 6.1.1.19
   L-Arginine + ATP + TRNA(Arg) -> AMP + L-Arginyl-tRNA(Arg) + Diphosphate  (cytosol)
   Genes: argS

3. Asparaginyl-tRNA synthetase, EC 6.1.1.22
   L-Asparagine + ATP + TRNA(Asn) -> AMP + L-Asparaginyl-tRNA(Asn) + Diphosphate  (cytosol)
   Genes: asnS

4. Aspartyl-tRNA synthetase, EC 6.1.1.12, 6.1.1.23
   L-Aspartate + ATP + TRNA(Asp) -> AMP + L-Aspartyl-tRNA(Asp) + Diphosphate  (cytosol)
   Genes: aspS

5. Cysteinyl-tRNA synthetase, EC 6.1.1.15, 6.1.1.16
   ATP + L-Cysteine + TRNA(Cys) -> AMP + L-Cysteinyl-tRNA(Cys) + Diphosphate  (cytosol)
   Genes: cysS

6. Glutaminyl-tRNA synthetase, EC 6.1.1.18
   ATP + L-Glutamine + TRNA(Gln) -> AMP + L-Glutaminyl-tRNA(Gln) + Diphosphate  (cytosol)
   Genes: glnS

7. Glycyl-tRNA synthetase, EC 6.1.1.14
   ATP + Glycine + TRNA(Gly) -> AMP + Glycyl-tRNA(Gly) + Diphosphate  (cytosol)
   Genes: glyS and glyQ

8. Histidyl-tRNA synthetase, EC 6.1.1.21
   ATP + L-Histidine + TRNA(His) -> AMP + L-Histidyl-tRNA(His) + Diphosphate  (cytosol)
   Genes: hisS

9. Isoleucyl-tRNA synthetase, EC 6.1.1.5
   ATP + L-Isoleucine + TRNA(Ile) -> AMP + L-Isoleucyl-tRNA(Ile) + Diphosphate  (cytosol)
   Genes: ileS

10. Leucyl-tRNA synthetase, EC 6.1.1.4
   ATP + L-Leucine + TRNA(Leu) -> AMP + L-Leucyl-tRNA(Leu) + Diphosphate  (cytosol)
   Genes: leuS

11. Lysyl-tRNA synthetase, EC 6.1.1.6
   ATP + L-Lysine + TRNA(Lys) -> AMP + L-Lysine-tRNA (Lys) + Diphosphate  (cytosol)
   Genes: lysU or lysS

12. Methionyl-tRNA synthetase, EC 6.1.1.10
   ATP + L-Methionine + TRNA(Met) -> AMP + L-Methionyl-tRNA (Met) + Diphosphate  (cytosol)
   Genes: metG

13. Methionyl-tRNA formyltransferase, EC 2.1.2.9
   10-Formyltetrahydrofolate + L-Methionyl-tRNA (Met) -> N-Formylmethionyl-tRNA + H+ + 5,6,7,8-Tetrahydrofolate  (cytosol)
   Genes: fmt

14. Phenylalanyl-tRNA synthetase, EC 6.1.1.20
   ATP + L-Phenylalanine + TRNA(Phe) -> AMP + L-Phenylalanyl-tRNA(Phe) + Diphosphate  (cytosol)
   Genes: pheT and pheS

15. Prolyl-tRNA synthetase, EC 6.1.1.15
   ATP + L-Proline + TRNA(Pro) -> AMP + Diphosphate + L-Prolyl-tRNA(Pro)  (cytosol)
   Genes: proS

16. Seryl-tRNA synthetase, EC 6.1.1.11
   ATP + L-Serine + TRNA(Ser) -> AMP + Diphosphate + L-Seryl-tRNA(Ser)  (cytosol)
   Genes: serS

17. Seryl-tRNA synthetase (selenocystein), EC 6.1.1.11
   ATP + L-Serine + TRNA(SeCys) -> AMP + Diphosphate + L-Seryl-tRNA(Sec)  (cytosol)
   Genes: serS

18. Selenocysteine synthase, EC 2.9.1.1
   Selenophosphate + L-Seryl-tRNA(Sec) -> H+ + Phosphate + L-Selenocysteinyl-tRNA(Sec)  (cytosol)
   Genes: selA

19. Threonyl-tRNA synthetase, EC 6.1.1.3
   ATP + L-Threonine + TRNA(Thr) -> AMP + Diphosphate + L-Threonyl-tRNA(Thr)  (cytosol)
   Genes: thrS

20. Tryptophanyl-tRNA synthetase, EC 6.1.1.2
   ATP + TRNA(Trp) + L-Tryptophan -> AMP + Diphosphate + L-Tryptophanyl-tRNA(Trp)  (cytosol)
   Genes: trpS

21. Tyrosyl-tRNA synthetase, EC 6.1.1.1
   ATP + TRNA(Tyr) + L-Tyrosine -> AMP + Diphosphate + L-Tyrosyl-tRNA(Tyr)  (cytosol)
   Genes: tyrS

22. Valyl-tRNA synthetase, EC 6.1.1.9
   ATP + TRNA(Val) + L-Valine -> AMP + Diphosphate + L-Valyl-tRNA(Val)  (cytosol)
   Genes: valS

Subsystem: tRNA Charging